AGORA 1.03 Bifidobacterium longum longum BBMN68: Inositol phosphate metabolism
Organism: Bifidobacterium longum longum BBMN68
3 reactions and 1 gene.

reaction | equation | compartment | EC | gene rule | PMID
Myo-Inositol 1-Phosphatase | H2O + 1D-myo-inositol 1-phosphate(2-) => myo-inositol + phosphate | cytosol | 3.1.3.25 | 890402.8.peg.22 | -
Myo-Inositol 3-Phosphatase | H2O + 1D-myo-inositol 3-phosphate(2-) => myo-inositol + phosphate | cytosol | 3.1.3.25 | 890402.8.peg.22 | -
Myo-Inositol 4-Phosphatase | H2O + 1D-myo-inositol 4-phosphate(2-) => myo-inositol + phosphate | cytosol | 3.1.3.25 | 890402.8.peg.22 | -